Lipopolysaccharide biosynthesis in Ureaplasma parvum serovar 3 str. ATCC 27815
Subsystem of KBase model GCF_000019345.1, a genome-scale metabolic model of Ureaplasma parvum serovar 3 str. ATCC 27815. It holds 16 reactions.
The model file names no subsystems; reactions are grouped by the subsystem or pathway that their identifiers have in BiGG, VMH, KEGG or MetaCyc, so a group may be only a fragment of its pathway.

1. CTP:3-deoxy-D-manno-octulosonate cytidylyltransferase (rxn02405_c0), EC 2.7.7.38
   CTP + KDO -> PPi + H+ + CMP-KDO  (cytosol)

2. CMP-3-deoxy-D-manno-oct-2-ulosonate:lipid IVA 3-deoxy-D-manno-oct-2-ulosonate transferase (rxn03182_c0), EC 2.4.99.12
   CMP-KDO + Lipid IV(A) -> CMP + H+ + KDO-lipid IV(A)  (cytosol)

3. CMP-3-deoxy-D-manno-oct-2-ulosonate:(KDO)-lipid IVA 3-deoxy-D-manno-oct-2-ulosonate transferase (rxn03439_c0), EC 2.4.99.13
   CMP-KDO + KDO-lipid IV(A) -> CMP + H+ + kdo2-lipid iva  (cytosol)

4. Endotoxin Synthesis (lauroyl transferase) (rxn06865_c0), EC 2.3.1.-, 2.3.1.241
   kdo2-lipid iva + Dodecanoyl-ACP -> Lauroyl-KDO2-lipid IV(A) + ACP  (cytosol)

5. Endotoxin Synthesis (myristoyl transferase) (rxn06848_c0), EC 2.3.1.-
   Lauroyl-KDO2-lipid IV(A) + Myristoyl-ACP -> kdo2-lipid a + ACP  (cytosol)

6. D-glycero-beta-D-manno-heptose-7-phosphate aldose-ketose-isomerase (rxn03917_c0), EC 5.3.1.28
   Sedoheptulose7-phosphate -> D-Glycero-D-manno-heptose7-phosphate  (cytosol)

7. ATP:D-glycero-beta-D-manno-heptose 7-phosphate 1-phosphotransferase (rxn03918_c0), EC 2.7.1.167
   ATP + D-Glycero-D-manno-heptose7-phosphate -> ADP + H+ + D-Glycero-D-manno-heptose1-7-bisphosphate  (cytosol)

8. D-glycero-beta-D-manno-heptose 1,7-bisphosphate 7-phosphohydrolase (rxn03919_c0), EC 3.1.3.82
   H2O + D-Glycero-D-manno-heptose1-7-bisphosphate -> Phosphate + D-Glycero-D-manno-heptose1-phosphate  (cytosol)

9. ATP:D-glycero-beta-D-manno-heptose 1-phosphate adenylyltransferase (rxn03916_c0), EC 2.7.7.70
   ATP + D-Glycero-D-manno-heptose1-phosphate -> PPi + ADP-D-glycero-D-manno-heptose  (cytosol)

10. ADP-D-glycero-D-manno-heptose 6-epimerase (rxn03511_c0), EC 5.1.3.20
   ADP-D-glycero-D-manno-heptose -> ADP-L-glycero-D-manno-heptose  (cytosol)

11. (R)-3-Hydroxytetradecanoly-[acyl-carrier-protein]:UDP-N-acetyl-glucosamine 3-O-(3-hydroxytetradecanoyl)transferase (rxn06729_c0), EC 2.3.1.129
   UDP-N-acetylglucosamine + H+ + HMA -> UDP-3-O-(beta-hydroxymyristoyl)-N-acetylglucosamine + ACP  (cytosol)

12. UDP-3-O-[(3R)-3-hydroxymyristoyl]-N-acetylglucosamine amidohydrolase (rxn03146_c0), EC 3.5.1.108
   H2O + UDP-3-O-(beta-hydroxymyristoyl)-N-acetylglucosamine -> Acetate + UDP-3-O-(beta-hydroxymyristoyl)-D-glucosamine  (cytosol)

13. (3R)-3-hydroxymyristoyl-[acyl-carrier protein]:UDP-3-O-[(3R)-3-hydroxymyristoyl]-alpha-D-glucosamine N-acetyltransferase (rxn06723_c0), EC 2.3.1.191
   UDP-3-O-(beta-hydroxymyristoyl)-D-glucosamine + HMA -> UDP-2,3-bis(3-hydroxytetradecanoyl)glucosamine + ACP  (cytosol)

14. UDP-2,3-bis[(3R)-3-hydroxymyristoyl]-alpha-D-glucosamine 2,3-bis[(3R)-3-hydroxymyristoyl]-beta-D-glucosaminyl 1-phosphate phosphohydrolase (rxn03130_c0), EC 3.6.1.54
   H2O + UDP-2,3-bis(3-hydroxytetradecanoyl)glucosamine -> 2 H+ + UMP + Lipid X  (cytosol)

15. UDP-2,3-bis(3-hydroxytetradecanoyl)glucosamine:2,3-bis-(3-hydroxytetradecanoyl)-alpha-D-glucosaminyl-1-phosphate 2,3-bis(3-hydroxytetradecanoyl)-glucosaminyltransferase (rxn03159_c0), EC 2.4.1.182
   UDP-2,3-bis(3-hydroxytetradecanoyl)glucosamine + Lipid X -> UDP + Lipid A disaccharide  (cytosol)

16. ATP:2,3,2',3'-tetrakis(3-hydroxytetradecanoyl)-D-glucosaminyl-beta-D-1,6-glucosaminyl-alpha-phosphate 4-O'-phosphotransferase (rxn03181_c0), EC 2.7.1.130
   ATP + Lipid A disaccharide -> ADP + H+ + Lipid IV(A)  (cytosol)